One subsystem of metaCycRxns (SysBioChalmers/RAVEN), a genome-scale metabolic model of an organism or community that the file does not name: 11 reactions.

- Phenylcarbinol + NAD <=> Benzaldehyde + NADH + H+. Benzyl alcohol:NAD+ oxidoreductase (EC 1.1.1.90), no gene assigned.
- Benzaldehyde + NAD + H2O <=> Benzoate + NADH + 2 H+. Benzaldehyde:NAD+ oxidoreductase (EC 1.2.1.28), no gene assigned.
- ATP + Benzoate + CoA => AMP + Benzoyl-CoA + PPi. Benzoate:CoA ligase (AMP-forming) (EC 6.2.1.25), no gene assigned.
- Benzoyl-CoA + Phenylcarbinol => CoA + BENZOIC ACID PHENYLMETHYLESTER. benzoyl-CoA:benzyl alcohol O-benzoyltransferase (EC 2.3.1.196), no gene assigned. PMID 12226525, 15286288.
- BENZOIC ACID PHENYLMETHYLESTER + H2O <=> Benzoate + Phenylcarbinol + H+. RXN-11272, no gene assigned. PMID 15286288.
- Benzoate + NADPH + O2 + H+ => 1-hydroxy-6-oxocyclohex-2-ene-1-carboxylate + NADP. RXN-12257, no gene assigned. PMID 20177744.
- Phenylcarbinol + 1-hydroxy-6-oxocyclohex-2-ene-1-carboxylate + H+ => benzyl 1-hydroxy-6-oxocyclohex-2-ene-1-carboxylate + H2O. RXN-12253, no gene assigned. PMID 20177744.
- benzyl 1-hydroxy-6-oxocyclohex-2-ene-1-carboxylate + A(H2) + O2 => an oxidized electron carrier + (2-hydroxyphenyl)methyl 1-hydroxy-6-oxocyclohex-2-ene-1-carboxylate + H2O. RXN-12251, no gene assigned. PMID 20177744.
- (2-hydroxyphenyl)methyl 1-hydroxy-6-oxocyclohex-2-ene-1-carboxylate + Glucose => beta-D-glucopyranoside, 2-[[[(1-hydroxy-6-oxo-2-cyclohexen-1-yl)carbonyl]oxy]methyl]phenyl + H2O. RXN-12250, no gene assigned. PMID 20177744.
- BENZOIC ACID PHENYLMETHYLESTER => benzyl 1-hydroxy-6-oxocyclohex-2-ene-1-carboxylate. RXN-12255, no gene assigned. PMID 20177744.
- Benzaldehyde + 2 NADPH + 2 O2 + H+ => 1-hydroxy-6-oxocyclohex-2-ene-1-carboxylate + 2 NADP + H2O. RXN-12259, no gene assigned. PMID 20177744.

Subsystem: salicortin biosynthesis